Glyoxylate and dicarboxylate metabolism - Chlamydia trachomatis D/SotonD6
KEGG pathway ctrt00630
Organism: Chlamydia trachomatis D/SotonD6 (Prokaryotes > Bacteria > Chlamydiota > Chlamydia)
Genes are placed on KEGG's reference pathway by orthology. The organism may not use every step.
Class: Metabolism > Carbohydrate metabolism

Reactions
Glycine => L-Serine. 5,10-Methylenetetrahydrofolate + Glycine + H2O <=> Tetrahydrofolate + L-Serine (R00945, EC 2.1.2.1). Catalysed by glycine hydroxymethyltransferase: SOTOND6_00455.
Glycine => Ammonia. Glycine + Tetrahydrofolate + NAD+ <=> 5,10-Methylenetetrahydrofolate + Ammonia + CO2 + NADH + H+ (R01221, EC 1.4.1.27). Catalysed by dihydrolipoyl dehydrogenase: SOTOND6_00590; glycine cleavage system H protein: SOTOND6_00291.
(S)-Malate <=> Oxaloacetate. (S)-Malate + NAD+ <=> Oxaloacetate + NADH + H+ (R00342, EC 1.1.1.37). Catalysed by malate dehydrogenase: SOTOND6_00394.

Compounds on the reference map, across all species
Oxygen; CO2; Ammonia; Pyruvate; Acetyl-CoA; L-Glutamate; 2-Oxoglutarate; Hydrogen peroxide; Acetate; Oxaloacetate; Glycine; Succinate; Glyoxylate; Formate; L-Glutamine; L-Serine; Succinyl-CoA; Propanoyl-CoA; Glycerone phosphate; Butanoyl-CoA; (S)-Malate; Citrate; Glycolate; Hydroxypyruvate; 3-Phospho-D-glycerate; Oxalate; D-Glycerate; Glycolaldehyde; Isocitrate; Oxalyl-CoA; Acetoacetyl-CoA; cis-Aconitate; meso-Tartaric acid; 2-Phospho-D-glycerate; (S)-Methylmalonyl-CoA; Formyl-CoA; Crotonoyl-CoA; Pentanoyl-CoA; (R,R)-Tartaric acid; Dihydroxyfumarate; 2-Phosphoglycolate; 4-Hydroxy-2-oxoglutarate; 2-Hydroxy-3-oxopropanoate; D-Ribulose 1,5-bisphosphate; (R)-Methylmalonyl-CoA; Ethylene glycol; Mesaconate; 3-Ethylmalate; 3-Oxalomalate; 3-Propylmalate; Formyl phosphate; 2-Hydroxy-3-oxoadipate; 2-Hydroxy-3-oxosuccinate; trans-2,3-Epoxysuccinate; (R)-3-Hydroxybutanoyl-CoA; L-threo-3-Methylaspartate; L-Malyl-CoA; L-erythro-3-Methylmalyl-CoA; 2-Methylfumaryl-CoA; N-Formylderivatives; (2S)-Ethylmalonyl-CoA; (2S)-Methylsuccinyl-CoA; (2R)-Ethylmalonyl-CoA; D-Ribulose 1-phosphate

Related pathways
Glycolysis / Gluconeogenesis; Citrate cycle (TCA cycle); Pentose phosphate pathway; Purine metabolism; Alanine, aspartate and glutamate metabolism; Glycine, serine and threonine metabolism; Pyruvate metabolism; Carbon fixation by Calvin cycle
